Path2Models BMID000000141326: genome-scale metabolic model of Streptococcus pneumoniae (strain ATCC 700669 / Spain 23F-1)
Generated automatically from KEGG and MetaCyc with the SuBliMinaL Toolbox for the Path2Models project (PMID 24180668). The file also holds 1387 placeholder transport steps without genes, one for each metabolite, which are not listed.

The model has 1352 reactions, 2714 metabolites and 931 genes. Metabolites by compartment: intracellular 1341, extracellular 1340, biomass 33.
The model assigns no subsystems; reactions are grouped by the KEGG pathway of their KEGG reaction, so a group may be only a fragment of its pathway. Arrows are two-way because the pipeline did not curate directions.

Subsystems (reactions, genes):
- Reactions with no subsystem: 516, 273
- Purine metabolism: 85, 99
- Pyrimidine metabolism: 72, 75
- Fatty acid biosynthesis: 47, 12
- Glycolysis / Gluconeogenesis: 43, 54
- Amino sugar and nucleotide sugar metabolism: 33, 65
- Galactose metabolism: 33, 43
- Cysteine and methionine metabolism: 33, 34
- Arginine and proline metabolism: 30, 31
- Pyruvate metabolism: 29, 34
- One carbon pool by folate: 27, 20
- Starch and sucrose metabolism: 25, 30
- Aminoacyl-tRNA biosynthesis: 25, 49
- Pentose phosphate pathway: 24, 37
- Glycine, serine and threonine metabolism: 24, 36
- Valine, leucine and isoleucine biosynthesis: 24, 16
- Phenylalanine, tyrosine and tryptophan biosynthesis: 24, 37
- Methane metabolism: 23, 30
- Alanine, aspartate and glutamate metabolism: 23, 27
- Fructose and mannose metabolism: 22, 34
- Folate biosynthesis: 22, 14
- Terpenoid backbone biosynthesis: 19, 18
- Nicotinate and nicotinamide metabolism: 19, 15
- Peptidoglycan biosynthesis: 18, 25
- Carbon fixation in photosynthetic organisms: 17, 23
- Citrate cycle (TCA cycle): 17, 12
- Glyoxylate and dicarboxylate metabolism: 16, 11
- Lysine biosynthesis: 16, 19
- Carbon fixation pathways in prokaryotes: 16, 26
- Glycerophospholipid metabolism: 16, 19
- Pantothenate and CoA biosynthesis: 15, 23
- Valine, leucine and isoleucine degradation: 14, 8
- Glycerolipid metabolism: 12, 15
- Butanoate metabolism: 12, 18
- Thiamine metabolism: 12, 18
- Riboflavin metabolism: 11, 13
- Glutathione metabolism: 10, 11
- Pentose and glucuronate interconversions: 9, 12
- Phenylalanine metabolism: 9, 7
- Selenocompound metabolism: 9, 11
- Aminobenzoate degradation: 9, 3
- Cyanoamino acid metabolism: 8, 9
- Nitrogen metabolism: 8, 7
- Streptomycin biosynthesis: 8, 12
- Vitamin B6 metabolism: 8, 4
- Biotin metabolism: 8, 5
- Ascorbate and aldarate metabolism: 6, 13
- D-Glutamine and D-glutamate metabolism: 6, 12
- Propanoate metabolism: 6, 9
- Porphyrin and chlorophyll metabolism: 6, 6
- Inositol phosphate metabolism: 5, 4
- Biosynthesis of unsaturated fatty acids: 5, 5
- C5-Branched dibasic acid metabolism: 5, 8
- Tryptophan metabolism: 5, 4
- Sulfur metabolism: 4, 6
- Lysine degradation: 4, 3
- Tyrosine metabolism: 4, 8
- Taurine and hypotaurine metabolism: 4, 6
- Polyketide sugar unit biosynthesis: 4, 8
- Sphingolipid metabolism: 4, 5
- Glucosinolate biosynthesis: 3, 3
- Benzoate degradation: 3, 4
- D-Alanine metabolism: 3, 8
- Polycyclic aromatic hydrocarbon degradation: 3, 1
- Tropane, piperidine and pyridine alkaloid biosynthesis: 3, 2
- Fatty acid degradation: 3, 5
- alpha-Linolenic acid metabolism: 3, 1
- Biosynthesis of siderophore group nonribosomal peptides: 3, 2
- Synthesis and degradation of ketone bodies: 2, 1
- Dioxin degradation: 2, 3
- Xylene degradation: 2, 3
- Novobiocin biosynthesis: 2, 2
- Butirosin and neomycin biosynthesis: 2, 4
- Arachidonic acid metabolism: 2, 1
- Chloroalkane and chloroalkene degradation: 2, 4
- Naphthalene degradation: 2, 4
- Lipoic acid metabolism: 2, 2
- Glycosphingolipid biosynthesis - ganglio series: 2, 1
- Retinol metabolism: 2, 3
- Glycosaminoglycan degradation: 2, 1
- Phenylpropanoid biosynthesis: 2, 1
- Ubiquinone and other terpenoid-quinone biosynthesis: 2, 0
- beta-Alanine metabolism: 1, 2
- Benzoxazinoid biosynthesis: 1, 3
- Biosynthesis of vancomycin group antibiotics: 1, 2
- Tetracycline biosynthesis: 1, 4
- Aflatoxin biosynthesis: 1, 4
- Zeatin biosynthesis: 1, 1
- Biosynthesis of ansamycins: 1, 3
- Phosphonate and phosphinate metabolism: 1, 1
- Caprolactam degradation: 1, 0
- Styrene degradation: 1, 1
- Fatty acid elongation: 1, 1
- Toluene degradation: 1, 1
- Isoquinoline alkaloid biosynthesis: 1, 0

Biomass reaction BIOMASS_REACTION: glycine + L-tyrosine zwitterion + L-aspartate(1-) + L-lysinium(1+) + L-threonine zwitterion + L-isoleucine zwitterion + L-leucine zwitterion + L-valine zwitterion + L-argininium(1+) + L-asparagine zwitterion + glutamate(1-) + L-glutamine zwitterion + L-proline + L-histidine zwitterion + L-alanine zwitterion + L-serine + L-cysteine zwitterion + L-methionine zwitterion + L-phenylalanine + L-tryptophan zwitterion + AMP + GMP(3-) + CMP + UMP(2-) + dAMP + dGMP(2-) + dCMP(2-) + dTMP + glycogen + ATP => ADP + phosphate + biomass